Folate biosynthesis in Saccharomyces cerevisiae S288C
Subsystem of Model Exported from COBRA Toolbox (hongzhonglu/yeast_GEM_multi_omics_analysis), a genome-scale metabolic model of Saccharomyces cerevisiae S288C. It holds 13 reactions and 10 genes.

reaction | equation | compartment | EC | gene rule | PMID
4-amino-4-deoxychorismate synthase | chorismate + L-glutamine -> 4-amino-4-deoxychorismate + L-glutamate | cytoplasm | - | ABZ1 | -
4-aminobenzoate synthase | 4-amino-4-deoxychorismate -> 4-aminobenzoate + H+ + pyruvate | cytoplasm | - | ABZ2 | -
dihydrofolate synthase | 7,8-dihydropteroate + ATP + L-glutamate -> ADP + dihydrofolic acid + H+ + phosphate | cytoplasm | - | FOL3 | -
dihydrofolate reductase | dihydrofolic acid + H+ + NADPH -> NADP(+) + THF | cytoplasm | - | DFR1 | -
tetrahydrofolate:L-glutamate gamma-ligase (ADP-forming) | ATP + L-glutamate + THF <-> 5,6,7,8-tetrahydrofolyl-L-glutamic acid + ADP + H+ + phosphate | cytoplasm | - | RMA1 or MET7 | -
dihydroneopterin aldolase | 7,8-dihydroneopterin -> 2-amino-6-(hydroxymethyl)-7,8-dihydropteridin-4-ol + glycolaldehyde | cytoplasm | - | FOL1 | -
2-amino-4-hydroxy-6-hydroxymethyldihydropteridine diphosphokinase | 2-amino-6-(hydroxymethyl)-7,8-dihydropteridin-4-ol + ATP -> (2-amino-4-hydroxy-7,8-dihydropteridin-6-yl)methyl trihydrogen diphosphate + AMP + H+ | cytoplasm | - | FOL1 | -
dihydropteroate synthase | (2-amino-4-hydroxy-7,8-dihydropteridin-6-yl)methyl trihydrogen diphosphate + 4-aminobenzoate -> 7,8-dihydropteroate + diphosphate | cytoplasm | - | FOL1 | -
dihydropteroate synthase | 2-amino-6-(hydroxymethyl)-7,8-dihydropteridin-4-ol + 4-aminobenzoate -> 7,8-dihydropteroate + H2O | cytoplasm | - | FOL1 | -
GTP cyclohydrolase I | GTP + H2O -> 7,8-dihydroneopterin 3'-triphosphate + formate + H+ | cytoplasm | - | FOL2 | -
alkaline phosphatase (dihydroneopterin) | 7,8-dihydroneopterin 3'-triphosphate + 3 H2O -> 7,8-dihydroneopterin + 2 H+ + 3 phosphate | cytoplasm | - | PHO8 | -
dihydroneopterin triphosphate pyrophosphatase | 7,8-dihydroneopterin 3'-triphosphate + H2O -> 7,8-dihydroneopterin 3'-phosphate + diphosphate + H+ | cytoplasm | - | - | -
dihydroneopterin monophosphate dephosphorylase | 7,8-dihydroneopterin 3'-phosphate + H2O -> 7,8-dihydroneopterin + phosphate | cytoplasm | - | GET3 | -